Chlorocyclohexane and chlorobenzene degradation in Prochlorococcus marinus (strain MIT 9303)
Subsystem of Path2Models BMID000000140761, a genome-scale metabolic model of Prochlorococcus marinus (strain MIT 9303). It holds 6 reactions and 1 gene.
The model assigns no subsystems; reactions are grouped by the KEGG pathway of their KEGG reaction, so a group may be only a fragment of its pathway. Arrows are two-way because the pipeline did not curate directions.

- H2O + trans-dienelactone <-> H(+) + maleylacetate in the intracellular. 4-carboxymethylenebut-2-en-4-olide lactonohydrolase (EC 3.1.1.45), encoded by P9303_10371. KEGG R06838.
- H2O + 4-carboxylatomethylenebut-2-en-4-olide <-> H(+) + maleylacetate in the intracellular. 4-Carboxymethylenebut-2-en-4-olide lactonohydrolase (EC 3.1.1.45), encoded by P9303_10371. KEGG R03893.
- H2O + 2,5-dichloro-trans-dienelactone <-> H(+) + 2,5-dichloro-4-oxohex-2-enedioate(2-) in the intracellular. 4-carboxymethylenebut-2-en-4-olide lactonohydrolase (EC 3.1.1.45), encoded by P9303_10371. KEGG R06835.
- H2O + cis-2-chloro-4-carboxylatomethylenebut-2-en-1,4-olide <-> H(+) + 2-chloromaleylacetate in the intracellular. R05511 (EC 3.1.1.45), encoded by P9303_10371. KEGG R05511.
- H2O + protoanemonin <-> H(+) + cis-Acetylacrylate in the intracellular. Protoanemonin lactonohydrolase (EC 3.1.1.45), encoded by P9303_10371. KEGG R05510.
- H2O + 2,3,5-Trichlorodienelactone <-> H(+) + 2,3,5-trichloromaleylacetic acid in the intracellular. 2,3,5-trichlorodienelactone lactonohydrolase (EC 3.1.1.45), encoded by P9303_10371. KEGG R09136.